One subsystem of AGORA2 Helicobacter pylori GAM246Ai, a genome-scale metabolic model of Helicobacter pylori GAM246Ai, version 2.01: 3 reactions and 4 genes.
Reactions are grouped by the subsystem they have in other AGORA2 strains.

reaction | equation | compartment | EC | gene rule | PMID
Imidazole Acetaldeyde Dehydrogenase | H2O + imidazole-4-acetaldehyde + NAD+ => 2 H+ + imidazol-4-ylacetate + NADH | cytoplasm | 1.2.1.3 | WP_001947286.1 | -
iad[c] amidohydrolase | H2O + Indole-3-acetamide => indole-3-acetate + Ammonium | cytoplasm | 3.5.1.4 | HMPREF1409_RS07190 | -
Imidazolonepropionase | 4-Imidazolone-5-propanoate + H2O => N-Formimidoyl-L-glutamate + H+ | cytoplasm | 3.5.2.7 | WP_001947801.1 or HMPREF1409_RS09715 | -

Subsystem: Histidine metabolism